One subsystem of SRR9219865.asm1 (Gibbons-Lab/2021_microbiome_course_data), a genome-scale metabolic model of an organism or community that the file does not name: 58 reactions and 54 genes.
The model file names no subsystems; reactions are grouped by the subsystem or pathway that their identifiers have in BiGG, VMH, KEGG or MetaCyc, so a group may be only a fragment of its pathway.

- N2-Acetyl-L-ornithine + H2O → Acetate + Ornithine in the cytosol. Acetylornithine deacetylase (EC 3.5.1.14, 3.5.1.16), encoded by k141_1543_82 or k141_418_62.
- Carbamoyl phosphate + Ornithine ⇌ L-Citrulline + H+ + Phosphate in the cytosol. Ornithine carbamoyltransferase (EC 2.1.3.3), encoded by k141_1117_2 or k141_1130_2.
- L-Aspartate + ATP + L-Citrulline → AMP + N(omega)-(L-Arginino)succinate + H+ + Diphosphate in the cytosol. Argininosuccinate synthase (EC 6.3.4.5), encoded by k141_339_50 or k141_418_65.
- N(omega)-(L-Arginino)succinate ⇌ L-Arginine + Fumarate in the cytosol. Argininosuccinate lyase (EC 4.3.2.1), encoded by k141_339_50 or k141_418_65.
- L-Arginine + H+ → Agmatine + CO2 in the cytosol. Arginine decarboxylase (EC 4.1.1.19), encoded by k141_201_83 or k141_66_14.
- Agmatine + H2O → Putrescine + Urea in the cytosol. Agmatinase (EC 3.5.3.11), encoded by k141_66_12.
- 2-Oxoglutarate + Putrescine → 4-Aminobutanal + L-Glutamate in the cytosol. Putrescine Transaminase (EC 2.6.1.29, 2.6.1.82), encoded by k141_244_6 or k141_253_6.
- 4-Aminobutanal + H2O + NAD+ → 4-Aminobutanoate + 2 H+ + NADH in the cytosol. Aminobutyraldehyde dehydrogenase (EC 1.2.1.-, 1.2.1.19, 1.2.1.3), encoded by k141_1406_13 or k141_1543_52 or k141_720_33.
- 4-Aminobutanoate + 2-Oxoglutarate → L-Glutamate + Succinic semialdehyde in the cytosol. 4-aminobutyrate transaminase (EC 2.6.1.19), encoded by k141_1543_54 or k141_244_6 or k141_590_57.
- Acetyl-CoA + L-Glutamate → N-Acetyl-L-glutamate + CoA + H+ in the cytosol. N-acetylglutamate synthase (EC 2.3.1.1), encoded by k141_1487_57 or k141_503_4.
- N-Acetyl-L-glutamate + ATP → N-Acetyl-L-glutamyl 5-phosphate + ADP in the cytosol. Acetylglutamate kinase (EC 2.7.2.8), encoded by k141_418_64.
- N-Acetyl-L-glutamate 5-semialdehyde + NADP+ + Phosphate ⇌ N-Acetyl-L-glutamyl 5-phosphate + H+ + NADPH in the cytosol. N-acetyl-g-glutamyl-phosphate reductase (EC 1.2.1.38), encoded by k141_418_63.
- N2-Acetyl-L-ornithine + 2-Oxoglutarate ⇌ N-Acetyl-L-glutamate 5-semialdehyde + L-Glutamate in the cytosol. Acetylornithine transaminase (EC 2.6.1.11), encoded by k141_1116_22 or k141_1543_54 or k141_244_6 or k141_253_6 or k141_590_57.
- N-Acetyl-L-glutamate 5-semialdehyde + H2O → Acetate + L-Glutamate 5-semialdehyde in the cytosol. N-acetylornithine deacetylase, encoded by k141_418_62.
- 2-Oxoglutarate + Ornithine ⇌ L-Glutamate 5-semialdehyde + L-Glutamate in the cytosol. Ornithine transaminase (EC 2.6.1.13), encoded by k141_1116_22 or k141_253_6 or k141_590_57.
- ATP + L-Glutamate → ADP + L-Glutamate 5-phosphate in the cytosol. Glutamate 5-kinase (EC 2.7.2.11), encoded by k141_1405_18 or k141_1405_19.
- L-Glutamate 5-phosphate + H+ + NADPH → L-Glutamate 5-semialdehyde + NADP+ + Phosphate in the cytosol. Glutamate-5-semialdehyde dehydrogenase (EC 1.2.1.41), encoded by k141_1405_18.
- L-Glutamate 5-phosphate + H+ + NADH → L-Glutamate 5-semialdehyde + NAD+ + Phosphate in the cytosol. Glutamate 5 semialdehyde dehydrogenase (EC 1.2.1.41), encoded by k141_1405_18.
- 2-keto-4-methylthiobutyrate + L-Glutamate → 2-Oxoglutarate + L-Methionine in the cytosol. 2-keto-4-methylthiobutyrate transamination (EC 2.6.1.5, 2.6.1.57), encoded by k141_331_19.
- 2-Oxoglutarate + L erythro 4 Hydroxyglutamate → 4 Hydroxy 2 oxoglutarate + L-Glutamate in the cytosol. L erythro 4 Hydroxyglutamate2 oxoglutarate aminotransferase (EC 2.6.1.23), encoded by k141_1170_27 or k141_1383_75 or k141_331_19 or k141_691_103 or k141_720_28 or k141_78_20.
- 2-Oxoglutarate + N2-Succinyl-L-ornithine → L-Glutamate + N2-Succinyl-L-glutamate 5-semialdehyde in the cytosol. Succinylornithine transaminase (EC 2.6.1.81), encoded by k141_1116_22 or k141_590_57.
- H2O + NAD+ + N2-Succinyl-L-glutamate 5-semialdehyde → 2 H+ + NADH + N2-Succinyl-L-glutamate in the cytosol. Succinylglutamic semialdehyde dehydrogenase (EC 1.2.1.71), encoded by k141_590_55.
- H2O + N2-Succinyl-L-glutamate → L-Glutamate + Succinate in the cytosol. Succinylglutamate desuccinylase (EC 3.5.1.96), encoded by k141_590_53.
- H2O + NAD+ + Succinic semialdehyde → 2 H+ + NADH + Succinate in the cytosol. Succinate-semialdehyde dehydrogenase (NAD) (EC 1.2.1.16, 1.2.1.24), encoded by k141_1284_27 or k141_244_5 or k141_654_16 or k141_857_13.
- H2O + NADP+ + Succinic semialdehyde → 2 H+ + NADPH + Succinate in the cytosol. Succinate-semialdehyde dehydrogenase (NADP) (EC 1.2.1.16, 1.2.1.79), encoded by k141_244_5 or k141_654_16 or k141_729_12 or k141_857_13.
- S-Adenosylmethioninamine + Putrescine → 5-Methylthioadenosine + H+ + Spermidine in the cytosol. Spermidine synthase (EC 2.5.1.16), encoded by k141_1436_16.
- 5-Methylthioadenosine + H2O → 5-Methylthio-D-ribose + Adenine in the cytosol. Methylthioadenosine nucleosidase (EC 3.2.2.16, 3.2.2.9), encoded by k141_140_26.
- 5-Methylthio-D-ribose + ATP → 5-Methylthio-5-deoxy-D-ribose 1-phosphate + ADP + H+ in the cytosol. 5-methylthioribose kinase (EC 2.7.1.100), no gene assigned.
- 5-Methylthio-5-deoxy-D-ribose 1-phosphate ⇌ 5-Methylthio-5-deoxy-D-ribulose 1-phosphate in the cytosol. 5-methylthioribose-1-phosphate isomerase (EC 5.3.1.23), no gene assigned.
- 5-Methylthio-5-deoxy-D-ribulose 1-phosphate → 2,3-diketo-5-methylthio-1-phosphopentane + H2O in the cytosol. 5-Methylthio-5-deoxy-D-ribulose 1-phosphate dehydratase (EC 4.2.1.109), no gene assigned.
- ATP + Reduced glutathione + Spermidine → ADP + Glutathionylspermidine + H+ + Phosphate in the cytosol. Glutathionylspermidine synthetase (EC 6.3.1.8, 6.3.1.9), encoded by k141_700_3.
- Glutathionylspermidine + H2O → Reduced glutathione + Spermidine in the cytosol. Glutathionylspermidine amidase (EC 3.5.1.-, 3.5.1.78), encoded by k141_700_3.
- L-Arginine ⇌ D-Arginine in the cytosol. Arginine racemase, encoded by k141_331_20.
- L-Arginine + Succinyl-CoA → CoA + H+ + N2-Succinyl-L-arginine in the cytosol. Arginine succinyltransferase (EC 2.3.1.109), encoded by k141_590_56.
- 2 H2O + 2 H+ + N2-Succinyl-L-arginine → CO2 + 2 Ammonium + N2-Succinyl-L-ornithine in the cytosol. Succinylarginine dihydrolase (EC 3.5.3.23), encoded by k141_590_54.
- L-Citrulline + H+ + Phosphate → Carbamoyl phosphate + Ornithine in the cytosol. Ornithine carbamoyltransferase  catabolic, encoded by k141_1117_2.
- H+ + Ornithine → CO2 + Putrescine in the cytosol. Ornithine Decarboxylase (EC 4.1.1.17), encoded by k141_1409_44 or k141_66_41.
- Ornithine ⇌ Ammonium + L-Proline in the cytosol. Ornithine cyclodeaminase (EC 4.3.1.12), no gene assigned.
- FAD + L-Proline → 1-Pyrroline-5-carboxylate + FADH2 + H+ in the cytosol. Proline dehydrogenase (EC 1.5.-.-, 1.5.99.8), encoded by k141_1318_121.
- 1-Pyrroline-5-carboxylate + 2 H2O + NAD+ → L-Glutamate + H+ + NADH in the cytosol. 1-pyrroline-5-carboxylate dehydrogenase (EC 1.2.1.88, 1.5.1.12), encoded by k141_1318_121.
- 1-Pyrroline-5-carboxylate + 2 H+ + NADPH → NADP+ + L-Proline in the cytosol. Pyrroline-5-carboxylate reductase (EC 1.5.1.2), encoded by k141_1410_38.
- L-Proline + Ubiquinone-8 → 1-Pyrroline-5-carboxylate + H+ + Ubiquinol-8 in the cytosol. Proline dehydrogenase (q8), encoded by k141_1318_121.
- 1-Pyrroline-5-carboxylate + 2 H+ + NADH → NAD+ + L-Proline in the cytosol. Pyrroline-5-carboxylate reductase(nadh) (EC 1.5.1.2, 1.5.99.8), encoded by k141_1410_38.
- L-Proline ⇌ D-Proline + H+ in the cytosol. PROR, no gene assigned.
- S-Adenosyl-L-methionine + H+ → S-Adenosylmethioninamine + CO2 in the cytosol. Adenosylmethionine decarboxylase (EC 4.1.1.50), encoded by k141_1436_17.
- H2O + L-Prolinylglycine → Glycine + L-Proline in the cytosol. Aminopeptidase (pro-gly), encoded by k141_1117_8 or k141_1405_24 or k141_1540_2 or k141_78_24.
- L-Arginine + H+ → Agmatine + CO2 in the periplasm. Arginine decarboxylase (EC 4.1.1.19), encoded by k141_66_14.
- 2 ATP + L-Glutamine + H2O + Bicarbonate → 2 ADP + Carbamoyl phosphate + L-Glutamate + 2 H+ + Phosphate in the cytosol. Carbamoyl-phosphate synthase (glutamine-hydrolysing) (EC 6.3.5.5), encoded by k141_1391_6 or k141_1599_78 or k141_1599_79 or (k141_1599_78 and k141_1599_79).
- 2-Oxoarginine + H+ → CO2 + 4-Guanidinobutanal in the cytosol. Oxoarginine decarboxylase (EC 4.1.1.75), no gene assigned.
- 4-Guanidinobutanal + H2O + NAD+ → 4 Guanidinobutanoate + 2 H+ + NADH in the cytosol. 4 Guanidinobutanoate (EC 1.2.1.54), encoded by k141_1543_52.
- 4 Guanidinobutanoate + H2O → 4-Aminobutanoate + Urea in the cytosol. 4-Guanidinobutanoate amidinohydrolase (EC 3.5.3.7), encoded by k141_66_12.
- L 1 Pyrroline 3 hydroxy 5 carboxylate + 2 H+ + NADH → Trans 4 Hydroxy L proline + NAD+ in the cytosol. L hydroxyproline reductase  NAD (EC 1.5.1.12, 1.5.1.2), encoded by k141_1410_38.
- L 1 Pyrroline 3 hydroxy 5 carboxylate + 2 H+ + NADPH ⇌ Trans 4 Hydroxy L proline + NADP+ in the cytosol. L hydroxyproline reductase  NADP (EC 1.5.1.12, 1.5.1.2), encoded by k141_1410_38.
- Trans 4 Hydroxy L proline + NAD+ ⇌ L 1 Pyrroline 3 hydroxy 5 carboxylate + 2 H+ + NADH in the cytosol. Trans-4-Hydroxy-L-proline:NAD+ 5-oxidoreductase Arginine and proline metabolism EC:1.5.1.2 (EC 1.5.1.12), encoded by k141_1318_121.
- L 1 Pyrroline 3 hydroxy 5 carboxylate + 2 H2O + NAD+ → L erythro 4 Hydroxyglutamate + H+ + NADH in the cytosol. L-1-pyrroline-3-hydroxy-5-carboxylate dehydrogenase (EC 1.2.1.88, 1.5.1.12), encoded by k141_1318_121.
- L 1 Pyrroline 3 hydroxy 5 carboxylate + NADH + 2 H+ → Trans 4 Hydroxy L proline + NAD+ in the cytosol. PY5CCR, encoded by k141_1410_38.
- L 1 Pyrroline 3 hydroxy 5 carboxylate + NADPH + 2 H+ → Trans 4 Hydroxy L proline + NADP+ in the cytosol. PY5CCR2, encoded by k141_1410_38.
- L 1 Pyrroline 3 hydroxy 5 carboxylate + 2 H2O + NADP+ → L erythro 4 Hydroxyglutamate + H+ + NADPH in the cytosol. PY5CDHE, encoded by k141_1318_121.

Subsystem: Arginine and proline metabolism